Phosphatidylethanolamine Biosynthesis PE(TXB2/14:0) (SMP0127676, PW129295)

Organism: Homo sapiens
Category: Metabolite Pathway / Metabolic

Summary
Phosphatidylethanolamines (PE) are a class of phospholipids that incorporate a phosphoric acid headgroup into a diacylglycerol backbone. They are the second most abundant phospholipid in eukaryotic cell membranes, and contrary to phosphatidylcholine, it is concentrated with phosphatidylserine in the cell membrane's inner leaflet. In Homo sapiens, there exist two phosphatidylethanolamine biosynthesis pathways. In the visualization, all enzymes that are dark green in colour are membrane-localized. The first pathway synthesizes phosphatidylethanolamine from ethanolamine via the Kennedy pathway. First, the cytosol-localized enzyme choline/ethanolamine kinase catalyzes the conversion of choline into phosphocholine. Second, choline-phosphate cytidylyltransferase, localized to the endoplasmic reticulum membrane, catalyzes the conversion of phosphocholine to CDP-choline. Last, choline/ethanolaminephosphotransferase catalyzes phosphatidylcholine biosynthesis from CDP-choline. It requires either magnesium or manganese ions as cofactors. Phosphatidylethanolamine is also synthesized from phosphatidylserine at the mitochondrial inner membrane by phosphatidylserine decarboxylase. Phosphatidylserine, itself, is synthesized using a base-exchange reaction with phosphatidylcholine. This reaction is catalyzed by phosphatidylserine synthase which is located in the endoplasmic reticulum membrane.

Proteins
Choline/ethanolamine kinase (CHKB, Q9Y259); Ethanolamine-phosphate cytidylyltransferase (PCYT2, Q99447); PhosphatidylSerine SYnthase; Choline/EthanolaminePhosphoTransferase

Genes in the diagram
CHKA, PTDSS1, PISD, CEPT1

Metabolites
Adenosine diphosphate; Adenosine triphosphate; Carbon dioxide; CDP-ethanolamine; Choline; Cytidine monophosphate; Cytidine triphosphate; Ethanolamine; Hydrogen Ion; L-Serine; O-Phosphoethanolamine; Phosphatidylcholine; Pyrophosphate

Reactions among these elements
1. Ethanolamine + Adenosine triphosphate => O-Phosphoethanolamine + Adenosine diphosphate + Hydrogen Ion; catalyst: Choline/ethanolamine kinase (CHKA)
2. Cytidine triphosphate + O-Phosphoethanolamine => Pyrophosphate + CDP-ethanolamine; catalyst: Ethanolamine-phosphate cytidylyltransferase (PCYT2)

References
PMID 22791820, PMID 10893425, PMID 19915674, PMID 1618328, PMID 16554811, PMID 15489334, PMID 9083101, PMID 14702039